One subsystem of AGORA2 Acinetobacter guillouiae CIP 63 46, a genome-scale metabolic model of Acinetobacter guillouiae CIP 63 46, version 2.01: 5 reactions and 11 genes.

1. prephenate dehydrogenase, EC 1.3.1.12
   NAD+ + Prephenate -> 3-(4-hydroxyphenyl)pyruvate + CO2 + NADH  (cytosol)
   Genes: F981_RS05120

2. 4-Hydroxyphenylpyruvate:Oxygen Oxidoreductase, EC 1.13.11.27
   3-(4-hydroxyphenyl)pyruvate + O2 -> CO2 + homogentisate  (cytosol)
   Genes: F981_RS00955

3. Tyrosine Transaminase, EC 2.6.1.1, 2.6.1.5, 2.6.1.57, 2.6.1.9
   2-Oxoglutarate + L-tyrosine <-> 3-(4-hydroxyphenyl)pyruvate + L-glutamate  (cytosol)
   Genes: (F981_RS04495 or F981_RS10505 or F981_RS04195 or F981_RS01595 or F981_RS09560 or F981_RS01585) or F981_RS08485 or (unknown gene and F981_RS17290)

4. PrephenateNADP+ oxidoreductase(decarboxylating), EC 1.3.1.13
   NADP+ + Prephenate -> 3-(4-hydroxyphenyl)pyruvate + CO2 + NADPH  (cytosol)
   Genes: F981_RS05120

5. Tyramine:Oxygen Oxidoreductase (Deaminating) (Flavin-Containing) (Cytosol), EC 1.4.3.21, 1.4.3.4, 1.4.9.2, 1.4.99.4
   H2O + O2 + Tyramine -> (4-hydroxyphenyl)acetaldehyde + Hydrogen peroxide + Ammonium  (cytosol)
   Genes: F981_RS11210

Subsystem: Tyrosine metabolism